One subsystem of Achromobacter xylosoxidans GCA_001275845.1 (cristalzucsd/Achromobacter_xylosoxidans), a genome-scale metabolic model of Achromobacter xylosoxidans: 113 reactions and 66 genes.
The model file names no subsystems; reactions are grouped by the subsystem or pathway that their identifiers have in BiGG, VMH, KEGG or MetaCyc, so a group may be only a fragment of its pathway.

1. Phosphoglucosamine mutase, EC 5.4.2.10
   D-Glucosamine 1-phosphate <=> D-Glucosamine 6-phosphate  (cytoplasm)
   Genes: G_KOQ28630__46__1

2. UTP-glucose-1-phosphate uridylyltransferase (irreversible), EC 2.7.7.9, 2.7.7.64
   H+ + UTP + D-Glucose 1-phosphate => Diphosphate + UDPglucose  (cytoplasm)
   Genes: G_KOQ29594__46__1

3. UDPglucose 6-dehydrogenase, EC 1.1.1.22
   2 Nicotinamide adenine dinucleotide + UDPglucose + H2O => 3 H+ + 2 Nicotinamide adenine dinucleotide - reduced + UDP-D-glucuronate  (cytoplasm)
   Genes: G_KOQ24689__46__1 or G_KOQ19621__46__1

4. Undecaprenyl-phosphate glucose phosphotransferase
   UDPglucose + Undecaprenyl phosphate <=> Undecaprenol-diphosphate-glucose + UMP  (cytoplasm)
   Genes: G_KOQ30098__46__1

5. Glucosamine-1-phosphate N-acetyltransferase, EC 2.3.1.4, 2.3.1.157
   D-Glucosamine 1-phosphate + Acetyl-CoA => H+ + N-Acetyl-D-glucosamine 1-phosphate + Coenzyme A  (cytoplasm)
   Genes: G_KOQ24691__46__1

6. UDP-N-acetylglucosamine diphosphorylase, EC 2.7.7.23
   H+ + N-Acetyl-D-glucosamine 1-phosphate + UTP => Diphosphate + UDP-N-acetyl-D-glucosamine  (cytoplasm)
   Genes: G_KOQ24691__46__1

7. UDP-N-acetylglucosamine 1-carboxyvinyltransferase, EC 2.5.1.7
   Phosphoenolpyruvate + UDP-N-acetyl-D-glucosamine => Phosphate + UDP-N-acetyl-3-O-(1-carboxyvinyl)-D-glucosamine  (cytoplasm)
   Genes: G_KOQ28547__46__1 or G_KOQ29372__46__1

8. UDP-N-acetylenolpyruvoylglucosamine reductase, EC 1.3.1.98
   H+ + UDP-N-acetyl-3-O-(1-carboxyvinyl)-D-glucosamine + Nicotinamide adenine dinucleotide phosphate - reduced => UDP-N-acetylmuramate + Nicotinamide adenine dinucleotide phosphate  (cytoplasm)
   Genes: G_KOQ22904__46__1

9. UDP-N-acetylmuramoyl-L-alanine synthetase, EC 6.3.2.8
   UDP-N-acetylmuramate + ATP + L-Alanine => H+ + ADP + Phosphate + UDP-N-acetylmuramoyl-L-alanine  (cytoplasm)
   Genes: G_KOQ16003__46__1

10. UDP-N-acetylmuramoyl-L-alanyl-D-glutamate synthetase, EC 6.3.2.9
   ATP + UDP-N-acetylmuramoyl-L-alanine + D-Glutamate => H+ + ADP + Phosphate + UDP-N-acetylmuramoyl-L-alanyl-D-glutamate  (cytoplasm)
   Genes: G_KOQ21291__46__1

11. UDP-N-acetylmuramoyl-L-alanyl-D-glutamyl-meso-2,6-diaminopimelate synthetase, EC 6.3.2.13
   ATP + Meso-2,6-Diaminoheptanedioate + UDP-N-acetylmuramoyl-L-alanyl-D-glutamate => H+ + ADP + Phosphate + UDP-N-acetylmuramoyl-L-alanyl-D-gamma-glutamyl-meso-2,6-diaminopimelate  (cytoplasm)
   Genes: G_KOQ21293__46__1

12. UDP-N-acetylmuramoyl-L-alanyl-D-glutamyl-meso-2,6-diaminopimeloyl-D-alanyl-D-alanine synthetase, EC 6.3.2.10
   ATP + UDP-N-acetylmuramoyl-L-alanyl-D-gamma-glutamyl-meso-2,6-diaminopimelate + D-Alanyl-D-alanine => H+ + ADP + Phosphate + UDP-N-acetylmuramoyl-L-alanyl-D-glutamyl-meso-2,6-diaminopimeloyl-D-alanyl-D-alanine  (cytoplasm)
   Genes: G_KOQ21293__46__1

13. Phospho-N-acetylmuramoyl-pentapeptide-transferase (meso-2,6-diaminopimelate), EC 2.7.8.13
   UDP-N-acetylmuramoyl-L-alanyl-D-glutamyl-meso-2,6-diaminopimeloyl-D-alanyl-D-alanine + Undecaprenyl phosphate => UMP + Undecaprenyl-diphospho-N-acetylmuramoyl-L-alanyl-D-glutamyl-meso-2,6-diaminopimeloyl-D-alanyl-D-alanine  (cytoplasm)
   Genes: G_KOQ21292__46__1

14. UDP-N-acetylglucosamine-N-acetylmuramyl-(pentapeptide)pyrophosphoryl-undecaprenol N-acetylglucosamine transferase, EC 2.4.1.227
   Undecaprenyl-diphospho-N-acetylmuramoyl-L-alanyl-D-glutamyl-meso-2,6-diaminopimeloyl-D-alanyl-D-alanine + UDP-N-acetyl-D-glucosamine => H+ + Undecaprenyl-diphospho-N-acetylmuramoyl-(N-acetylglucosamine)-L-ala-D-glu-meso-2,6-diaminopimeloyl-D-ala-D-ala + UDP  (cytoplasm)
   Genes: G_KOQ21289__46__1

15. UDP-N-acetylglucosamine 2-epimerase, EC 5.1.3.14
   UDP-N-acetyl-D-glucosamine <=> UDP-N-acetyl-D-mannosamine  (cytoplasm)
   Genes: G_KOQ27050__46__1

16. UDP-N-acetyl-D-mannosamine oxidoreductase, EC 1.1.1.336
   2 Nicotinamide adenine dinucleotide + UDP-N-acetyl-D-mannosamine + H2O => 3 H+ + UDP-N-acetyl-D-mannosaminouronate + 2 Nicotinamide adenine dinucleotide - reduced  (cytoplasm)
   Genes: G_KOQ25098__46__1

17. UDP-N-acetylglucosamine:undecaprenylphosphate N-acetylglucosamine -1-phosphate transferase
   UDP-N-acetyl-D-glucosamine + Undecaprenyl phosphate => UMP + Undecaprenyl diphospho N-acetyl-glucosamine  (cytoplasm)
   Genes: G_KOQ25088__46__1

18. Glutamine-fructose-6-phosphate transaminase, EC 2.6.1.16
   L-Glutamine + D-Fructose 6-phosphate => L-Glutamate + D-Glucosamine 6-phosphate  (cytoplasm)
   Genes: G_KOQ24686__46__1

19. Glutamate racemase, EC 5.1.1.3
   D-Glutamate <=> L-Glutamate  (cytoplasm)
   Genes: G_KOQ27902__46__1

20. Mannose-1-phosphate guanylyltransferase (GDP), EC 2.7.7.22
   H+ + D-Mannose 1-phosphate + GDP => Phosphate + GDP-D-mannose  (cytoplasm)
   Genes: G_KOQ30099__46__1

21. GDP-D-mannose dehydratase, EC 4.2.1.47
   GDP-D-mannose => H2O + GDP-4-dehydro-6-deoxy-D-mannose  (cytoplasm)
   Genes: G_KOQ30100__46__1

22. GDP-4-dehydro-6-deoxy-D-mannose epimerase, EC 5
   GDP-4-dehydro-6-deoxy-D-mannose => GDP-4-oxo-L-fucose  (cytoplasm)
   Genes: G_KOQ30101__46__1

23. GDP-4-oxo-L-fucose reductase, EC 1.1.1.271
   H+ + GDP-4-oxo-L-fucose + Nicotinamide adenine dinucleotide phosphate - reduced => Nicotinamide adenine dinucleotide phosphate + GDP-L-fucose  (cytoplasm)
   Genes: G_KOQ30101__46__1

24. GDP-mannose mannosyl hydrolase
   GDP-D-mannose + H2O => H+ + GDP + D-Mannose  (cytoplasm)
   Genes: G_KOQ30126__46__1

25. Myo-inositol 1-phosphatase, EC 3.1.3.25
   1D-myo-Inositol 1-phosphate + H2O => Phosphate + Myo-Inositol  (cytoplasm)
   Genes: G_KOQ24032__46__1 or G_KOQ24366__46__1

26. Fatty-acid-CoA ligase (hexadecanoate transport via vectoral Co-A coupling)
   Hexadecanoate (n-C16:0) [periplasm] + H+ [periplasm] + ATP [cytoplasm] + Coenzyme A [cytoplasm] => H+ [cytoplasm] + Diphosphate [cytoplasm] + Palmitoyl-CoA (n-C16:0CoA) [cytoplasm] + AMP [cytoplasm]
   Genes: G_KOQ24033__46__1 or G_KOQ20323__46__1 or G_KOQ27389__46__1 or G_KOQ28204__46__1 or G_KOQ28216__46__1 or G_KOQ19402__46__1 or G_KOQ25861__46__1 or G_KOQ21389__46__1 or G_KOQ22216__46__1 or G_KOQ25001__46__1 or G_KOQ31318__46__1 or G_KOQ30121__46__1 or G_KOQ23393__46__1 or G_KOQ23393__46__1 or G_KOQ30593__46__1 or G_KOQ23224__46__1 or G_KOQ30003__46__1

27. Fatty-acid-CoA thioesterase (hexadecanoate), EC 3.1.2.22, 3.1.2.2
   Palmitoyl-CoA (n-C16:0CoA) + H2O => H+ + Hexadecanoate (n-C16:0) + Coenzyme A  (cytoplasm)
   Genes: G_KOQ22071__46__1

28. Acyl-[acyl-carrier-protein] synthetase  (n-C16:0), EC 6.2.1.20
   ATP + Hexadecanoate (n-C16:0) + Acyl carrier protein => Diphosphate + AMP + Palmitoyl-ACP (n-C16:0ACP)  (cytoplasm)
   Genes: G_KOQ19341__46__1

29. 3-oxoacyl-[acyl-carrier-protein] synthase (n-C18:0), EC 2.3.1.41
   H+ + Malonyl-[acyl-carrier protein] + Palmitoyl-ACP (n-C16:0ACP) => 3-Oxooctadecanoyl-[acyl-carrier protein] + CO2 + Acyl carrier protein  (cytoplasm)
   Genes: G_KOQ18538__46__1 or G_KOQ18535__46__1 or G_KOQ31474__46__1

30. 3-oxoacyl-[acyl-carrier-protein] reductase (n-C18:0), EC 1.1.1.100
   H+ + Nicotinamide adenine dinucleotide phosphate - reduced + 3-Oxooctadecanoyl-[acyl-carrier protein] <=> (R)-3-Hydroxyoctadecanoyl-[acyl-carrier protein] + Nicotinamide adenine dinucleotide phosphate  (cytoplasm)
   Genes: G_KOQ19933__46__1 or G_KOQ18537__46__1

31. 3-hydroxyacyl-[acyl-carrier-protein] dehydratase (n-C18:0), EC 4.2.1.61, 4.2.1.-, 2.3.1.-
   (R)-3-Hydroxyoctadecanoyl-[acyl-carrier protein] => Trans-octadec-2-enoyl-[acyl-carrier protein] + H2O  (cytoplasm)
   Genes: G_KOQ22983__46__1

32. Enoyl-[acyl-carrier-protein] reductase (NADH) (n-C18:0), EC 1.3.1.9
   H+ + Trans-octadec-2-enoyl-[acyl-carrier protein] + Nicotinamide adenine dinucleotide - reduced => Nicotinamide adenine dinucleotide + Octadecanoyl-ACP (n-C18:0ACP)  (cytoplasm)
   Genes: G_KOQ31619__46__1 or G_KOQ21000__46__1 or G_KOQ24953__46__1

33. Enoyl-[acyl-carrier-protein] reductase (NADPH) (n-C18:0), EC 1.3.1.10
   H+ + Trans-octadec-2-enoyl-[acyl-carrier protein] + Nicotinamide adenine dinucleotide phosphate - reduced => Nicotinamide adenine dinucleotide phosphate + Octadecanoyl-ACP (n-C18:0ACP)  (cytoplasm)
   Genes: G_KOQ28722__46__1 or G_KOQ24952__46__1

34. Acyl-[acyl-carrier-protein] synthetase (n-C14:0), EC 6.2.1.20
   ATP + Tetradecanoate (n-C14:0) + Acyl carrier protein => Diphosphate + AMP + Myristoyl-ACP (n-C14:0ACP)  (cytoplasm)
   Genes: G_KOQ19341__46__1

35. 3-oxoacyl-[acyl-carrier-protein] synthase (n-C16:0), EC 2.3.1.86
   H+ + Malonyl-[acyl-carrier protein] + Myristoyl-ACP (n-C14:0ACP) => 3-Oxohexadecanoyl-[acyl-carrier protein] + CO2 + Acyl carrier protein  (cytoplasm)
   Genes: G_KOQ19342__46__1

36. 3-oxoacyl-[acyl-carrier-protein] reductase (n-C16:0), EC 2.3.1.86, 2.3.1.-, 2.3.1.85, 1.1.1.100
   H+ + Nicotinamide adenine dinucleotide phosphate - reduced + 3-Oxohexadecanoyl-[acyl-carrier protein] <=> Nicotinamide adenine dinucleotide phosphate + R-3-hydroxypalmitoyl-[acyl-carrier protein]  (cytoplasm)
   Genes: G_KOQ19933__46__1

37. 3-hydroxyacyl-[acyl-carrier-protein] dehydratase (n-C16:0), EC 2.3.1.85, 2.3.1.86, 4.2.1.61, 4.2.1.59, 2.3.1.-
   R-3-hydroxypalmitoyl-[acyl-carrier protein] => Trans-Hexadec-2-enoyl-[acyl-carrier protein] + H2O  (cytoplasm)
   Genes: G_KOQ18536__46__1 or G_KOQ22983__46__1

38. Enoyl-[acyl-carrier-protein] reductase (NADPH) (n-C16:0), EC 1.3.1.10
   H+ + Trans-Hexadec-2-enoyl-[acyl-carrier protein] + Nicotinamide adenine dinucleotide phosphate - reduced => Nicotinamide adenine dinucleotide phosphate + Palmitoyl-ACP (n-C16:0ACP)  (cytoplasm)
   Genes: G_KOQ24953__46__1

39. Enoyl-[acyl-carrier-protein] reductase (NADH) (n-C16:0), EC 1.3.1.9
   H+ + Trans-Hexadec-2-enoyl-[acyl-carrier protein] + Nicotinamide adenine dinucleotide - reduced => Nicotinamide adenine dinucleotide + Palmitoyl-ACP (n-C16:0ACP)  (cytoplasm)
   Genes: G_KOQ31619__46__1 or G_KOQ21000__46__1 or G_KOQ24953__46__1

40. Acyl-[acyl-carrier-protein] synthetase  (n-C14:1), EC 6.2.1.20
   ATP + Tetradecenoate (n-C14:1) + Acyl carrier protein => Cis-tetradec-7-enoyl-[acyl-carrier protein] (n-C14:1) + Diphosphate + AMP  (cytoplasm)
   Genes: G_KOQ19341__46__1

41. 3-oxoacyl-[acyl-carrier-protein] synthase (n-C16:1), EC 2.3.1.41
   H+ + Cis-tetradec-7-enoyl-[acyl-carrier protein] (n-C14:1) + Malonyl-[acyl-carrier protein] => 3-oxo-cis-palm-9-eoyl-[acyl-carrier protein] + CO2 + Acyl carrier protein  (cytoplasm)
   Genes: G_KOQ18538__46__1 or G_KOQ18535__46__1 or G_KOQ31474__46__1

42. 3-oxoacyl-[acyl-carrier-protein] reductase (n-C16:1), EC 1.1.1.100
   H+ + 3-oxo-cis-palm-9-eoyl-[acyl-carrier protein] + Nicotinamide adenine dinucleotide phosphate - reduced => (R)-3-hydroxy-cis-palm-9-eoyl-[acyl-carrier protein] + Nicotinamide adenine dinucleotide phosphate  (cytoplasm)
   Genes: G_KOQ19933__46__1 or G_KOQ18537__46__1

43. 3-hydroxyacyl-[acyl-carrier-protein] dehydratase (n-C16:1), EC 4.2.1.61
   (R)-3-hydroxy-cis-palm-9-eoyl-[acyl-carrier protein] => Trans-3-cis-9-palmitoleoyl-[acyl-carrier protein] + H2O  (cytoplasm)
   Genes: G_KOQ22983__46__1

44. Enoyl-[acyl-carrier-protein] reductase (NADH) (n-C16:1), EC 1.3.1.9
   H+ + Trans-3-cis-9-palmitoleoyl-[acyl-carrier protein] + Nicotinamide adenine dinucleotide - reduced => Nicotinamide adenine dinucleotide + Cis-hexadec-9-enoyl-[acyl-carrier protein] (n-C16:1)  (cytoplasm)
   Genes: G_KOQ31619__46__1 or G_KOQ21000__46__1 or G_KOQ24953__46__1

45. 3-oxoacyl-[acyl-carrier-protein] synthase (n-C18:1), EC 2.3.1.179
   H+ + Cis-hexadec-9-enoyl-[acyl-carrier protein] (n-C16:1) + Malonyl-[acyl-carrier protein] => 3-oxo-cis-vacc-11-enoyl-[acyl-carrier protein] + CO2 + Acyl carrier protein  (cytoplasm)
   Genes: G_KOQ19342__46__1

46. 3-oxoacyl-[acyl-carrier-protein] reductase (n-C18:1), EC 1.1.1.100
   H+ + 3-oxo-cis-vacc-11-enoyl-[acyl-carrier protein] + Nicotinamide adenine dinucleotide phosphate - reduced => Nicotinamide adenine dinucleotide phosphate + (R)-3-hydroxy-cis-vacc-11-enoyl-[acyl-carrier protein]  (cytoplasm)
   Genes: G_KOQ19933__46__1 or G_KOQ18537__46__1

47. 3-hydroxyacyl-[acyl-carrier-protein] dehydratase (n-C18:1), EC 4.2.1.61
   (R)-3-hydroxy-cis-vacc-11-enoyl-[acyl-carrier protein] => Trans-3-cis-11-vacceoyl-[acyl-carrier protein] + H2O  (cytoplasm)
   Genes: G_KOQ22983__46__1

48. Enoyl-[acyl-carrier-protein] reductase (NADH) (n-C18:1), EC 1.3.1.9
   H+ + Trans-3-cis-11-vacceoyl-[acyl-carrier protein] + Nicotinamide adenine dinucleotide - reduced => Nicotinamide adenine dinucleotide + Cis-octadec-11-enoyl-[acyl-carrier protein] (n-C18:1)  (cytoplasm)
   Genes: G_KOQ31619__46__1 or G_KOQ21000__46__1 or G_KOQ24953__46__1

49. Enoyl-[acyl-carrier-protein] reductase (NADPH) (n-C18:1), EC 1.3.1.10
   H+ + Trans-3-cis-11-vacceoyl-[acyl-carrier protein] + Nicotinamide adenine dinucleotide phosphate - reduced => Nicotinamide adenine dinucleotide phosphate + Cis-octadec-11-enoyl-[acyl-carrier protein] (n-C18:1)  (cytoplasm)
   Genes: G_KOQ24953__46__1

50. Acyl-[acyl-carrier-protein] synthetase  (n-C16:1)
   Hexadecenoate (n-C16:1) + ATP + Acyl carrier protein => Cis-hexadec-9-enoyl-[acyl-carrier protein] (n-C16:1) + Diphosphate + AMP  (cytoplasm)
   Genes: G_KOQ19341__46__1

51. Acyl-[acyl-carrier-protein] synthetase  (n-C18:1)
   Octadecenoate (n-C18:1) + ATP + Acyl carrier protein => Diphosphate + Cis-octadec-11-enoyl-[acyl-carrier protein] (n-C18:1) + AMP  (cytoplasm)
   Genes: G_KOQ19341__46__1

52. Acyl-[acyl-carrier-protein] synthetase  (n-C10:0), EC 6.2.1.20
   Decanoate (n-C10:0) + ATP + Acyl carrier protein => Diphosphate + Decanoyl-ACP (n-C10:0ACP) + AMP  (cytoplasm)
   Genes: G_KOQ23987__46__1

53. 3-oxoacyl-[acyl-carrier-protein] synthase (n-C12:0), EC 2.3.1.86
   H+ + Decanoyl-ACP (n-C10:0ACP) + Malonyl-[acyl-carrier protein] => 3-Oxododecanoyl-[acyl-carrier protein] + CO2 + Acyl carrier protein  (cytoplasm)
   Genes: G_KOQ19342__46__1

54. 3-oxoacyl-[acyl-carrier-protein] reductase (n-C12:0), EC 2.3.1.86, 2.3.1.-, 2.3.1.85, 1.1.1.100
   H+ + Nicotinamide adenine dinucleotide phosphate - reduced + 3-Oxododecanoyl-[acyl-carrier protein] <=> Nicotinamide adenine dinucleotide phosphate + (R)-3-Hydroxydodecanoyl-[acyl-carrier protein]  (cytoplasm)
   Genes: G_KOQ19933__46__1

55. 3-hydroxyacyl-[acyl-carrier-protein] dehydratase (n-C12:0), EC 2.3.1.85, 4.2.1.58, 4.2.1.60, 2.3.1.86, 4.2.1.61, 4.2.1.59, 2.3.1.-
   (R)-3-Hydroxydodecanoyl-[acyl-carrier protein] => H2O + Trans-Dodec-2-enoyl-[acyl-carrier protein]  (cytoplasm)
   Genes: G_KOQ22983__46__1

56. Enoyl-[acyl-carrier-protein] reductase (NADPH) (n-C12:0), EC 2.3.1.86
   H+ + Trans-Dodec-2-enoyl-[acyl-carrier protein] + Nicotinamide adenine dinucleotide phosphate - reduced => Nicotinamide adenine dinucleotide phosphate + Dodecanoyl-ACP (n-C12:0ACP)  (cytoplasm)
   Genes: G_KOQ24953__46__1

57. 3-oxoacyl-[acyl-carrier-protein] synthase (n-C14:0), EC 2.3.1.86
   H+ + Dodecanoyl-ACP (n-C12:0ACP) + Malonyl-[acyl-carrier protein] => 3-Oxotetradecanoyl-[acyl-carrier protein] + CO2 + Acyl carrier protein  (cytoplasm)
   Genes: G_KOQ19342__46__1

58. 3-oxoacyl-[acyl-carrier-protein] reductase (n-C14:0), EC 2.3.1.86, 2.3.1.-, 2.3.1.85, 1.1.1.100
   H+ + Nicotinamide adenine dinucleotide phosphate - reduced + 3-Oxotetradecanoyl-[acyl-carrier protein] <=> Nicotinamide adenine dinucleotide phosphate + (R)-3-Hydroxytetradecanoyl-[acyl-carrier protein]  (cytoplasm)
   Genes: G_KOQ19933__46__1

59. 3-hydroxyacyl-[acyl-carrier-protein] dehydratase (n-C14:0), EC 2.3.1.85, 2.3.1.86, 4.2.1.61, 4.2.1.59, 2.3.1.-
   (R)-3-Hydroxytetradecanoyl-[acyl-carrier protein] => H2O + Trans-Tetradec-2-enoyl-[acyl-carrier protein]  (cytoplasm)
   Genes: G_KOQ18536__46__1 or G_KOQ22983__46__1

60. Enoyl-[acyl-carrier-protein] reductase (NADH) (n-C14:0), EC 2.3.1.-
   H+ + Trans-Tetradec-2-enoyl-[acyl-carrier protein] + Nicotinamide adenine dinucleotide - reduced => Nicotinamide adenine dinucleotide + Myristoyl-ACP (n-C14:0ACP)  (cytoplasm)
   Genes: G_KOQ24953__46__1

61. Enoyl-[acyl-carrier-protein] reductase (NADPH) (n-C14:0), EC 2.3.1.86
   H+ + Trans-Tetradec-2-enoyl-[acyl-carrier protein] + Nicotinamide adenine dinucleotide phosphate - reduced => Nicotinamide adenine dinucleotide phosphate + Myristoyl-ACP (n-C14:0ACP)  (cytoplasm)
   Genes: G_KOQ24953__46__1

62. Acyl-[acyl-carrier-protein] synthetase  (n-C8:0), EC 6.2.1.
   Octanoate (n-C8:0) + ATP + Acyl carrier protein => Diphosphate + Octanoyl-ACP (n-C8:0ACP) + AMP  (cytoplasm)
   Genes: G_KOQ19341__46__1 and G_KOQ25246__46__1

63. 3-oxoacyl-[acyl-carrier-protein] synthase (n-C10:0), EC 2.3.1.86
   H+ + Octanoyl-ACP (n-C8:0ACP) + Malonyl-[acyl-carrier protein] => 3-Oxodecanoyl-[acyl-carrier protein] + CO2 + Acyl carrier protein  (cytoplasm)
   Genes: G_KOQ19342__46__1

64. 3-oxoacyl-[acyl-carrier-protein] reductase (n-C10:0), EC 2.3.1.86, 2.3.1.-, 2.3.1.85, 1.1.1.100
   H+ + 3-Oxodecanoyl-[acyl-carrier protein] + Nicotinamide adenine dinucleotide phosphate - reduced <=> Nicotinamide adenine dinucleotide phosphate + (R)-3-Hydroxydecanoyl-[acyl-carrier protein]  (cytoplasm)
   Genes: G_KOQ19933__46__1 or G_KOQ18537__46__1

65. 3-hydroxyacyl-[acyl-carrier-protein] dehydratase (n-C10:0), EC 2.3.1.85, 4.2.1.58, 4.2.1.60, 2.3.1.86, 4.2.1.61, 4.2.1.59, 2.3.1.-
   (R)-3-Hydroxydecanoyl-[acyl-carrier protein] => Trans-Dec-2-enoyl-[acyl-carrier protein] + H2O  (cytoplasm)
   Genes: G_KOQ18536__46__1 or G_KOQ22983__46__1

66. Enoyl-[acyl-carrier-protein] reductase (NADPH) (n-C10:0), EC 2.3.1.86
   H+ + Trans-Dec-2-enoyl-[acyl-carrier protein] + Nicotinamide adenine dinucleotide phosphate - reduced => Nicotinamide adenine dinucleotide phosphate + Decanoyl-ACP (n-C10:0ACP)  (cytoplasm)
   Genes: G_KOQ24953__46__1

67. Enoyl-[acyl-carrier-protein] reductase (NADH) (n-C10:0), EC 2.3.1.-
   H+ + Trans-Dec-2-enoyl-[acyl-carrier protein] + Nicotinamide adenine dinucleotide - reduced => Nicotinamide adenine dinucleotide + Decanoyl-ACP (n-C10:0ACP)  (cytoplasm)
   Genes: G_KOQ24953__46__1

68. Acyl-[acyl-carrier-protein] synthetase  (n-C18:0), EC 6.2.1.20
   Octadecanoate (n-C18:0) + ATP + Acyl carrier protein => Diphosphate + Octadecanoyl-ACP (n-C18:0ACP) + AMP  (cytoplasm)
   Genes: G_KOQ19341__46__1

69. Acyl-[acyl-carrier-protein] synthetase  (n-C12:0), EC 6.2.1.
   ATP + Dodecanoate (n-C12:0) + Acyl carrier protein => Diphosphate + Dodecanoyl-ACP (n-C12:0ACP) + AMP  (cytoplasm)
   Genes: G_KOQ19341__46__1

70. Enoyl-[acyl-carrier-protein] reductase (NADH) (n-C12:0), EC 2.3.1.-
   H+ + Trans-Dodec-2-enoyl-[acyl-carrier protein] + Nicotinamide adenine dinucleotide - reduced => Nicotinamide adenine dinucleotide + Dodecanoyl-ACP (n-C12:0ACP)  (cytoplasm)
   Genes: G_KOQ24953__46__1

71. Enoyl-[acyl-carrier-protein] reductase (NADPH) (n-C16:1), EC 1.3.1.10
   H+ + Trans-3-cis-9-palmitoleoyl-[acyl-carrier protein] + Nicotinamide adenine dinucleotide phosphate - reduced => Cis-hexadec-9-enoyl-[acyl-carrier protein] (n-C16:1) + Nicotinamide adenine dinucleotide phosphate  (cytoplasm)
   Genes: G_KOQ24953__46__1

72. Fatty-acid-CoA ligase (octadecanoate transport via vectoral Co-A coupling)
   H+ [periplasm] + ATP [cytoplasm] + Octadecanoate (n-C18:0) [periplasm] + Coenzyme A [cytoplasm] => H+ [cytoplasm] + Diphosphate [cytoplasm] + Stearoyl-CoA (n-C18:0CoA) [cytoplasm] + AMP [cytoplasm]
   Genes: G_KOQ24033__46__1 or G_KOQ20323__46__1 or G_KOQ27389__46__1 or G_KOQ28204__46__1 or G_KOQ28216__46__1 or G_KOQ19402__46__1 or G_KOQ25861__46__1 or G_KOQ21389__46__1 or G_KOQ22216__46__1 or G_KOQ25001__46__1 or G_KOQ31318__46__1 or G_KOQ30121__46__1 or G_KOQ23393__46__1 or G_KOQ23393__46__1 or G_KOQ30593__46__1 or G_KOQ23224__46__1 or G_KOQ30003__46__1

73. Fatty-acid-CoA thioesterase (octadecanoate), EC 3.1.2.2
   H2O + Stearoyl-CoA (n-C18:0CoA) => H+ + Octadecanoate (n-C18:0) + Coenzyme A  (cytoplasm)
   Genes: G_KOQ20695__46__1

74. Undecaprenyl-diphosphatase
   Undecaprenyl diphosphate + H2O => H+ + Phosphate + Undecaprenyl phosphate  (cytoplasm)
   Genes: G_KOQ17596__46__1 or G_KOQ23902__46__1

75. Undecaprenyl-diphosphatase (periplasm)
   Undecaprenyl diphosphate + H2O => H+ + Undecaprenyl phosphate + Phosphate  (periplasm)
   Genes: G_KOQ17596__46__1 or G_KOQ23902__46__1

76. Fatty-acid-CoA ligase (octanoate transport via vectoral Co-A coupling)
   H+ [periplasm] + ATP [cytoplasm] + Octanoate (n-C8:0) [periplasm] + Coenzyme A [cytoplasm] => H+ [cytoplasm] + Octanoyl-CoA (n-C8:0CoA) [cytoplasm] + Diphosphate [cytoplasm] + AMP [cytoplasm]
   Genes: G_KOQ30593__46__1 or G_KOQ30121__46__1

77. Fatty-acid-CoA ligase (hexanoate transport via vectoral Co-A coupling)
   H+ [periplasm] + ATP [cytoplasm] + Hexanoate (n-C6:0) [periplasm] + Coenzyme A [cytoplasm] => H+ [cytoplasm] + Diphosphate [cytoplasm] + Hexanoyl-CoA (n-C6:0CoA) [cytoplasm] + AMP [cytoplasm]
   Genes: G_KOQ30593__46__1 or G_KOQ30121__46__1

78. Fatty-acid-CoA ligase (decanoate transport via vectoral Co-A coupling)
   H+ [periplasm] + ATP [cytoplasm] + Coenzyme A [cytoplasm] + Decanoate (n-C10:0) [periplasm] => H+ [cytoplasm] + Diphosphate [cytoplasm] + Decanoyl-CoA (n-C10:0CoA) [cytoplasm] + AMP [cytoplasm]
   Genes: G_KOQ30593__46__1 or G_KOQ30121__46__1

79. Fatty-acid-CoA thioesterase (decanoate), EC 3.1.2.2
   H2O + Decanoyl-CoA (n-C10:0CoA) => Decanoate (n-C10:0) + H+ + Coenzyme A  (cytoplasm)
   Genes: G_KOQ20993__46__1

80. Fatty-acid-CoA ligase (dodecanoate transport via vectoral Co-A coupling)
   H+ [periplasm] + ATP [cytoplasm] + Dodecanoate (n-C12:0) [periplasm] + Coenzyme A [cytoplasm] => H+ [cytoplasm] + Dodecanoyl-CoA (n-C12:0CoA) [cytoplasm] + Diphosphate [cytoplasm] + AMP [cytoplasm]
   Genes: G_KOQ30593__46__1 or G_KOQ30121__46__1

81. Fatty-acid-CoA thioesterase (dodecanoate), EC 3.1.2.2
   Dodecanoyl-CoA (n-C12:0CoA) + H2O => H+ + Dodecanoate (n-C12:0) + Coenzyme A  (cytoplasm)

82. D-alanine-D-alanine ligase (reversible), EC 6.3.2.4
   ATP + 2 D-Alanine <=> H+ + ADP + Phosphate + D-Alanyl-D-alanine  (cytoplasm)
   Genes: G_KOQ16002__46__1

83. Fatty-acid-CoA ligase (octadecenoate transport via vectoral Co-A coupling)
   Octadecenoate (n-C18:1) [periplasm] + H+ [periplasm] + ATP [cytoplasm] + Coenzyme A [cytoplasm] => H+ [cytoplasm] + Octadecenoyl-CoA (n-C18:1CoA) [cytoplasm] + Diphosphate [cytoplasm] + AMP [cytoplasm]
   Genes: G_KOQ30593__46__1 or G_KOQ30121__46__1

84. Fatty-acid-CoA ligase (tetradecenoate transport via vectoral Co-A coupling)
   H+ [periplasm] + ATP [cytoplasm] + Tetradecenoate (n-C14:1) [periplasm] + Coenzyme A [cytoplasm] => H+ [cytoplasm] + Tetradecenoyl-CoA (n-C14:1CoA) [cytoplasm] + Diphosphate [cytoplasm] + AMP [cytoplasm]
   Genes: G_KOQ30593__46__1 or G_KOQ30121__46__1

85. Fatty-acid-CoA ligase (hexadecenoate transport via vectoral Co-A coupling)
   H+ [periplasm] + ATP [cytoplasm] + Coenzyme A [cytoplasm] + Hexadecenoate (n-C16:1) [periplasm] => H+ [cytoplasm] + Hexadecenoyl-CoA (n-C16:1CoA) [cytoplasm] + Diphosphate [cytoplasm] + AMP [cytoplasm]
   Genes: G_KOQ30593__46__1 or G_KOQ30121__46__1

86. Fatty-acid-CoA thioesterase (hexadecenoate)
   Hexadecenoyl-CoA (n-C16:1CoA) + H2O => H+ + Hexadecenoate (n-C16:1) + Coenzyme A  (cytoplasm)
   Genes: G_KOQ22071__46__1

87. 3-oxoacyl-[acyl-carrier-protein] synthase (n-C12:1), EC 2.3.1.41
   H+ + Malonyl-[acyl-carrier protein] + Cis-dec-3-enoyl-[acyl-carrier protein] (n-C10:1) => 3-oxo-cis-dodec-5-enoyl-[acyl-carrier protein] + CO2 + Acyl carrier protein  (cytoplasm)
   Genes: G_KOQ18538__46__1 or G_KOQ18535__46__1 or G_KOQ31474__46__1

88. 3-oxoacyl-[acyl-carrier-protein] reductase (n-C12:1), EC 1.1.1.100
   3-oxo-cis-dodec-5-enoyl-[acyl-carrier protein] + H+ + Nicotinamide adenine dinucleotide phosphate - reduced => Nicotinamide adenine dinucleotide phosphate + (R)-3-hydroxy-cis-dodec-5-enoyl-[acyl-carrier protein]  (cytoplasm)
   Genes: G_KOQ19933__46__1 or G_KOQ18537__46__1

89. 3-hydroxyacyl-[acyl-carrier-protein] dehydratase (n-C12:1), EC 4.2.1.61
   (R)-3-hydroxy-cis-dodec-5-enoyl-[acyl-carrier protein] => Trans-3-cis-5-dodecenoyl-[acyl-carrier protein] + H2O  (cytoplasm)
   Genes: G_KOQ22983__46__1

90. Enoyl-[acyl-carrier-protein] reductase (NADPH) (n-C12:1), EC 1.3.1.10
   H+ + Trans-3-cis-5-dodecenoyl-[acyl-carrier protein] + Nicotinamide adenine dinucleotide phosphate - reduced => Nicotinamide adenine dinucleotide phosphate + Cis-dodec-5-enoyl-[acyl-carrier protein] (n-C12:1)  (cytoplasm)
   Genes: G_KOQ24953__46__1

91. 3-oxoacyl-[acyl-carrier-protein] synthase (n-C14:1), EC 2.3.1.41
   H+ + Cis-dodec-5-enoyl-[acyl-carrier protein] (n-C12:1) + Malonyl-[acyl-carrier protein] => CO2 + 3-oxo-cis-myristol-7-eoyl-[acyl-carrier protein] + Acyl carrier protein  (cytoplasm)
   Genes: G_KOQ18538__46__1 or G_KOQ18535__46__1 or G_KOQ31474__46__1

92. 3-oxoacyl-[acyl-carrier-protein] reductase (n-C14:1), EC 1.1.1.100
   H+ + Nicotinamide adenine dinucleotide phosphate - reduced + 3-oxo-cis-myristol-7-eoyl-[acyl-carrier protein] => Nicotinamide adenine dinucleotide phosphate + (R)-3-hydroxy-cis-myristol-7-eoyl-[acyl-carrier protein]  (cytoplasm)
   Genes: G_KOQ19933__46__1 or G_KOQ18537__46__1

93. 3-hydroxyacyl-[acyl-carrier-protein] dehydratase (n-C14:1), EC 4.2.1.61
   (R)-3-hydroxy-cis-myristol-7-eoyl-[acyl-carrier protein] => Trans-3-cis-7-myristoleoyl-[acyl-carrier protein] + H2O  (cytoplasm)
   Genes: G_KOQ22983__46__1

94. Enoyl-[acyl-carrier-protein] reductase (NADPH) (n-C14:1), EC 1.3.1.10
   H+ + Trans-3-cis-7-myristoleoyl-[acyl-carrier protein] + Nicotinamide adenine dinucleotide phosphate - reduced => Cis-tetradec-7-enoyl-[acyl-carrier protein] (n-C14:1) + Nicotinamide adenine dinucleotide phosphate  (cytoplasm)
   Genes: G_KOQ24953__46__1

95. Enoyl-[acyl-carrier-protein] reductase (NADH) (n-C14:1), EC 1.3.1.9
   H+ + Trans-3-cis-7-myristoleoyl-[acyl-carrier protein] + Nicotinamide adenine dinucleotide - reduced => Nicotinamide adenine dinucleotide + Cis-tetradec-7-enoyl-[acyl-carrier protein] (n-C14:1)  (cytoplasm)
   Genes: G_KOQ31619__46__1 or G_KOQ21000__46__1 or G_KOQ24953__46__1

96. Enoyl-[acyl-carrier-protein] reductase (NADH) (n-C12:1), EC 1.3.1.9
   H+ + Trans-3-cis-5-dodecenoyl-[acyl-carrier protein] + Nicotinamide adenine dinucleotide - reduced => Nicotinamide adenine dinucleotide + Cis-dodec-5-enoyl-[acyl-carrier protein] (n-C12:1)  (cytoplasm)
   Genes: G_KOQ31619__46__1 or G_KOQ21000__46__1 or G_KOQ24953__46__1

97. 3-oxoacyl-[acyl-carrier-protein] reductase (n-C4:0), EC 1.1.1.100
   H+ + Acetoacetyl-ACP + Nicotinamide adenine dinucleotide phosphate - reduced <=> Nicotinamide adenine dinucleotide phosphate + (3R)-3-Hydroxyacyl-[acyl-carrier protein]  (cytoplasm)
   Genes: G_KOQ19933__46__1 or G_KOQ18537__46__1

98. 3-hydroxyacyl-[acyl-carrier-protein] dehydratase (n-C4:0), EC 4.2.1.58
   (3R)-3-Hydroxyacyl-[acyl-carrier protein] => H2O + But-2-enoyl-[acyl-carrier protein]  (cytoplasm)
   Genes: G_KOQ22983__46__1

99. Enoyl-[acyl-carrier-protein] reductase (NADPH) (n-C4:0), EC 2.3.1.86
   H+ + Nicotinamide adenine dinucleotide phosphate - reduced + But-2-enoyl-[acyl-carrier protein] => Butyryl-ACP (n-C4:0ACP) + Nicotinamide adenine dinucleotide phosphate  (cytoplasm)
   Genes: G_KOQ24953__46__1

100. 3-oxoacyl-[acyl-carrier-protein] synthase (n-C6:0), EC 2.3.1.86
   H+ + Butyryl-ACP (n-C4:0ACP) + Malonyl-[acyl-carrier protein] => 3-Oxohexanoyl-[acyl-carrier protein] + CO2 + Acyl carrier protein  (cytoplasm)
   Genes: G_KOQ19342__46__1

101. 3-oxoacyl-[acyl-carrier-protein] reductase (n-C6:0), EC 2.3.1.86, 2.3.1.-, 2.3.1.85, 1.1.1.100
   3-Oxohexanoyl-[acyl-carrier protein] + H+ + Nicotinamide adenine dinucleotide phosphate - reduced <=> Nicotinamide adenine dinucleotide phosphate + (R)-3-Hydroxyhexanoyl-[acyl-carrier protein]  (cytoplasm)
   Genes: G_KOQ19933__46__1 or G_KOQ18537__46__1

102. 3-hydroxyacyl-[acyl-carrier-protein] dehydratase (n-C6:0), EC 2.3.1.85, 4.2.1.58, 2.3.1.86, 4.2.1.59, 2.3.1.-
   (R)-3-Hydroxyhexanoyl-[acyl-carrier protein] => Trans-Hex-2-enoyl-[acyl-carrier protein] + H2O  (cytoplasm)
   Genes: G_KOQ18536__46__1 or G_KOQ22983__46__1

103. Enoyl-[acyl-carrier-protein] reductase (NADPH) (n-C6:0), EC 2.3.1.86
   H+ + Trans-Hex-2-enoyl-[acyl-carrier protein] + Nicotinamide adenine dinucleotide phosphate - reduced => Hexanoyl-ACP (n-C6:0ACP) + Nicotinamide adenine dinucleotide phosphate  (cytoplasm)
   Genes: G_KOQ24953__46__1

104. 3-oxoacyl-[acyl-carrier-protein] synthase (n-C8:0), EC 2.3.1.86
   H+ + Hexanoyl-ACP (n-C6:0ACP) + Malonyl-[acyl-carrier protein] => CO2 + 3-Oxooctanoyl-[acyl-carrier protein] + Acyl carrier protein  (cytoplasm)
   Genes: G_KOQ19342__46__1

105. 3-oxoacyl-[acyl-carrier-protein] reductase (n-C8:0), EC 2.3.1.86, 2.3.1.-, 2.3.1.85, 1.1.1.100
   H+ + Nicotinamide adenine dinucleotide phosphate - reduced + 3-Oxooctanoyl-[acyl-carrier protein] <=> (R)-3-Hydroxyoctanoyl-[acyl-carrier protein] + Nicotinamide adenine dinucleotide phosphate  (cytoplasm)
   Genes: G_KOQ19933__46__1 or G_KOQ18537__46__1

106. 3-hydroxyacyl-[acyl-carrier-protein] dehydratase (n-C8:0), EC 2.3.1.85, 4.2.1.58, 2.3.1.86, 4.2.1.61, 4.2.1.59, 2.3.1.-
   (R)-3-Hydroxyoctanoyl-[acyl-carrier protein] => Trans-Oct-2-enoyl-[acyl-carrier protein] + H2O  (cytoplasm)
   Genes: G_KOQ22983__46__1

107. Enoyl-[acyl-carrier-protein] reductase (NADPH) (n-C8:0), EC 2.3.1.86
   H+ + Trans-Oct-2-enoyl-[acyl-carrier protein] + Nicotinamide adenine dinucleotide phosphate - reduced => Nicotinamide adenine dinucleotide phosphate + Octanoyl-ACP (n-C8:0ACP)  (cytoplasm)
   Genes: G_KOQ24953__46__1

108. Enoyl-[acyl-carrier-protein] reductase (NADH) (n-C8:0), EC 2.3.1.-
   H+ + Trans-Oct-2-enoyl-[acyl-carrier protein] + Nicotinamide adenine dinucleotide - reduced => Nicotinamide adenine dinucleotide + Octanoyl-ACP (n-C8:0ACP)  (cytoplasm)
   Genes: G_KOQ24953__46__1

109. Enoyl-[acyl-carrier-protein] reductase (NADH) (n-C6:0), EC 2.3.1.-
   H+ + Trans-Hex-2-enoyl-[acyl-carrier protein] + Nicotinamide adenine dinucleotide - reduced => Hexanoyl-ACP (n-C6:0ACP) + Nicotinamide adenine dinucleotide  (cytoplasm)
   Genes: G_KOQ24953__46__1

110. Enoyl-[acyl-carrier-protein] reductase (NADH) (n-C4:0), EC 2.3.1.-
   H+ + But-2-enoyl-[acyl-carrier protein] + Nicotinamide adenine dinucleotide - reduced => Nicotinamide adenine dinucleotide + Butyryl-ACP (n-C4:0ACP)  (cytoplasm)
   Genes: G_KOQ24953__46__1

111. ?-D-xyloside xylohydrolase
   Isoprimeverose + H2O => D-Glucose + D-Xylose  (cytoplasm)
   Genes: G_KOQ24030__46__1

112. Glucose-1-phosphate thymidylyltransferase, EC 2.7.7.24
   H+ + DTTP + D-Glucose 1-phosphate => Diphosphate + DTDPglucose  (cytoplasm)
   Genes: G_KOQ20217__46__1

113. DTDP-4-dehydrorhamnose reductase, EC 1.1.1.133
   H+ + Nicotinamide adenine dinucleotide phosphate - reduced + DTDP-4-dehydro-6-deoxy-L-mannose => Nicotinamide adenine dinucleotide phosphate + DTDP-L-rhamnose  (cytoplasm)
   Genes: G_KOQ18687__46__1

Genes: G_KOQ28630__46__1, G_KOQ24691__46__1, G_KOQ28547__46__1, G_KOQ29372__46__1, G_KOQ27050__46__1, G_KOQ30101__46__1, G_KOQ19341__46__1, G_KOQ21292__46__1, G_KOQ21289__46__1, G_KOQ29594__46__1, G_KOQ21293__46__1, G_KOQ16003__46__1, G_KOQ30100__46__1, G_KOQ24686__46__1, G_KOQ30099__46__1, G_KOQ24032__46__1, G_KOQ24366__46__1, G_KOQ24689__46__1, G_KOQ19621__46__1, G_KOQ25098__46__1, G_KOQ25088__46__1, G_KOQ24033__46__1, G_KOQ20323__46__1, G_KOQ27389__46__1, G_KOQ28204__46__1, G_KOQ28216__46__1, G_KOQ19402__46__1, G_KOQ25861__46__1, G_KOQ21389__46__1, G_KOQ22216__46__1, G_KOQ25001__46__1, G_KOQ31318__46__1, G_KOQ30121__46__1, G_KOQ23393__46__1, G_KOQ30593__46__1, G_KOQ23224__46__1, G_KOQ30003__46__1, G_KOQ17596__46__1, G_KOQ23902__46__1, G_KOQ22071__46__1, G_KOQ16002__46__1, G_KOQ23987__46__1, G_KOQ25246__46__1, G_KOQ18538__46__1, G_KOQ18535__46__1, G_KOQ31474__46__1, G_KOQ24953__46__1, G_KOQ31619__46__1, G_KOQ21000__46__1, G_KOQ19933__46__1, G_KOQ18537__46__1, G_KOQ22983__46__1, G_KOQ28722__46__1, G_KOQ24952__46__1, G_KOQ19342__46__1, G_KOQ18536__46__1, G_KOQ24030__46__1, G_KOQ30098__46__1, G_KOQ20993__46__1, G_KOQ21291__46__1, G_KOQ22904__46__1, G_KOQ27902__46__1, G_KOQ20217__46__1, G_KOQ18687__46__1, G_KOQ30126__46__1, G_KOQ20695__46__1

Subsystem: Cell Envelope Biosynthesis